D-Glutamine and D-glutamate metabolism in Faecalimonas nexilis
Subsystem of 29361.0 (lanl/friendlyNets), a genome-scale metabolic model of Faecalimonas nexilis. It holds 3 reactions and 5 genes.
The model file names no subsystems; reactions are grouped by the subsystem or pathway that their identifiers have in BiGG, VMH, KEGG or MetaCyc, so a group may be only a fragment of its pathway.

- UDP-MurNAc + ATP + L-Alanine -> UDP-N-acetylmuramoyl-L-alanine + ADP + Phosphate + H+ in the cytosol. UDP-N-acetylmuramate:L-alanine ligase (ADP-forming) (EC 6.3.2.8), encoded by MCC3677380.1 or MCC3678518.1.
- D-Glutamate + ATP + UDP-N-acetylmuramoyl-L-alanine -> ADP + Phosphate + H+ + UDP-N-acetylmuramoyl-L-alanyl-D-glutamate in the cytosol. UDP-N-acetylmuramoyl-L-alanine:D-glutamate ligase(ADP-forming) (EC 6.3.2.9), encoded by MCC3676865.1.
- L-Glutamate <-> D-Glutamate in the cytosol. glutamate racemase (EC 5.1.1.3), encoded by MCC3674726.1 or MCC3675561.1.

Genes: MCC3677380.1, MCC3678518.1, MCC3676865.1, MCC3674726.1, MCC3675561.1